One subsystem of 1778.48 (emmamglass/ProbioticsAndWomensHealth), a genome-scale metabolic model of Mycobacterium gordonae: 4 reactions and 17 genes.
The model file names no subsystems; reactions are grouped by the subsystem or pathway that their identifiers have in BiGG, VMH, KEGG or MetaCyc, so a group may be only a fragment of its pathway.
Identifiers like reu:Reut_B5807 are KEGG genes, often of other species, which seem to stand in for this genome's matching genes.

- 3-Vinylcatechol + O2 → 2-Hydroxy-6-oxoocta-2,4,7-trienoate + H+ in the cytosol. rxn03704 (EC 1.13.11.2), encoded by reu:Reut_B5807.
- 2-Hydroxy-6-oxoocta-2,4,7-trienoate + H2O → Acrylate + H+ + Oxopent-4-enoate in the cytosol. 2-Hydroxy-6-oxoocta-2,4,7-trienoate formylhydrolase (EC 3.7.1.9), encoded by mir:OCQ_07550 or artp:E5206_14585 or hch:HCH_03715 or hahe:ENC22_13740 or fla:SY85_23985 or pat:Patl_0074.
- Acetyl-CoA + Acrylate ⇌ Acetate + Acrylyl-CoA in the cytosol. rxn03799 (EC 2.8.3.12), encoded by sini:GT972_08450 or mhas:MHAS_03747.
- Acrylamide + H2O → NH3 + Acrylate in the cytosol. Acrylamidase (EC 3.5.1.4), encoded by mkn:MKAN_06715 or mrh:MycrhN_1728 or lagg:B0E33_10030 or mmes:MMSR116_08610 or vei:Veis_0353 or mmi:MMAR_3673 or mfj:MFLOJ_16190 or mnv:MNVI_08360.

Genes: reu:Reut_B5807, mir:OCQ_07550, artp:E5206_14585, hch:HCH_03715, hahe:ENC22_13740, fla:SY85_23985, pat:Patl_0074, mkn:MKAN_06715, mrh:MycrhN_1728, lagg:B0E33_10030, mmes:MMSR116_08610, vei:Veis_0353, mmi:MMAR_3673, mfj:MFLOJ_16190, mnv:MNVI_08360, sini:GT972_08450, mhas:MHAS_03747

Subsystem: Styrene degradation